One carbon pool by folate in Chlamydia psittaci GR9
Subsystem of Path2Models BMID000000142051, a genome-scale metabolic model of Chlamydia psittaci GR9. It holds 14 reactions and 5 genes.
The model assigns no subsystems; reactions are grouped by the KEGG pathway of their KEGG reaction, so a group may be only a fragment of its pathway. Arrows are two-way because the pipeline did not curate directions.

1. 5,10-Methylenetetrahydrofolate:glycine hydroxymethyltransferase (MNXR2619_i), EC 2.1.2.1
   (6R)-5,10-methylenetetrahydrofolate + H2O + glycine ⇌ L-serine + (6S)-5,6,7,8-tetrahydrofolate  (intracellular)
   Genes: B598_0254

2. 5,6,7,8-tetrahydrofolate:NAD+ oxidoreductase (MNXR14705_i), EC 1.5.1.3
   H(+) + NADH(2-) + dihydrofolate(2-) ⇌ (6S)-5,6,7,8-tetrahydrofolate + NAD(+)  (intracellular)
   Genes: B598_1069

3. dihydrofolate:NAD+ oxidoreductase (MNXR14999_i), EC 1.5.1.3
   H(+) + NADH(2-) + folate ⇌ dihydrofolate(2-) + NAD(+)  (intracellular)
   Genes: B598_1069

4. 5,6,7,8-tetrahydrofolate:NADP+ oxidoreductase (MNXR1561_i), EC 1.5.1.3
   H(+) + dihydrofolate(2-) + NADPH ⇌ NADP(+) + (6S)-5,6,7,8-tetrahydrofolate  (intracellular)
   Genes: B598_1069

5. dihydrofolate:NADP+ oxidoreductase (MNXR2269_i), EC 1.5.1.3
   H(+) + NADPH + folate ⇌ dihydrofolate(2-) + NADP(+)  (intracellular)
   Genes: B598_1069

6. 5,10-methylenetetrahydrofolate:NADP+ oxidoreductase (MNXR3642_i), EC 1.5.1.5
   (6R)-5,10-methylenetetrahydrofolate + NADP(+) ⇌ (6R)-5,10-methenyltetrahydrofolate + NADPH  (intracellular)
   Genes: B598_0494

7. 5,10-Methenyltetrahydrofolate 5-hydrolase (decyclizing) (MNXR3641_i), EC 3.5.4.9, 6.3.4.3
   H2O + (6R)-5,10-methenyltetrahydrofolate ⇌ H(+) + 10-formyltetrahydrofolate(2-)  (intracellular)
   Genes: B598_0494

8. 10-Formyltetrahydrofolate:L-methionyl-tRNA N-formyltransferase (MNXR55425_i), EC 2.1.2.9
   (6S)-5,6,7,8-tetrahydrofolate + N-formylmethionyl-tRNA(fMet) ⇌ 10-formyltetrahydrofolate(2-) + Met-tRNA(Met)  (intracellular)
   Genes: B598_0106

9. 5-Formyltetrahydrofolate cyclo-ligase (ADP-forming) (MNXR55443_i), EC 6.3.3.2
   H(+) + ATP + 5-Formyltetrahydrofolate ⇌ H(+) + (6R)-5,10-methenyltetrahydrofolate + ADP + phosphate  (intracellular)
   Genes: B598_1065

10. 5,10-methylenetetrahydrofolate:NAD+ oxidoreductase (MNXR3643_i), EC 1.5.1.15, 1.5.1.5
   (6R)-5,10-methylenetetrahydrofolate + NAD(+) ⇌ NADH(2-) + (6R)-5,10-methenyltetrahydrofolate  (intracellular)
   Genes: B598_0494

11. 5,6,7,8-tetrahydrofolate:NAD+ oxidoreductase (MNXR14706_i), EC 1.5.1.3
   2 H(+) + 2 NADH(2-) + folate ⇌ (6S)-5,6,7,8-tetrahydrofolate + 2 NAD(+)  (intracellular)
   Genes: B598_1069

12. 5,6,7,8-tetrahydrofolate:NADP+ oxidoreductase (MNXR14707_i), EC 1.5.1.3
   2 H(+) + 2 NADPH + folate ⇌ 2 NADP(+) + (6S)-5,6,7,8-tetrahydrofolate  (intracellular)
   Genes: B598_1069

13. 5,10-Methylenetetrahydrofolate:D-alanine 2-hydroxymethyltransferase (MNXR14750_i), EC 2.1.2.7
   D-alanine zwitterion + (6R)-5,10-methylenetetrahydrofolate + H2O ⇌ 2-methylserine zwitterion + (6S)-5,6,7,8-tetrahydrofolate  (intracellular)
   Genes: B598_0254

14. S-aminomethyldihydrolipoylprotein:(6S)-tetrahydrofolate aminomethyltransferase (ammonia-forming) (MNXR55550_i), EC 2.1.2.10
   NH4(+) + dihydrolipoylprotein + (6R)-5,10-methylenetetrahydrofolate ⇌ (6S)-5,6,7,8-tetrahydrofolate + S(8)-aminomethyldihydrolipoylprotein  (intracellular)
   Genes: B598_0254

Genes: B598_0254, B598_1069, B598_0494, B598_1065, B598_0106